One subsystem of SRR22360818_bin.16 (ParkinsonLab/Chicken_microbiome), a genome-scale metabolic model of an organism or community that the file does not name: 33 reactions and 4 genes.

1. Butyryl-[acyl-carrier protein]:malonyl-CoA C-acyltransferase(decarboxylating, oxoacyl- and enoyl-reducing), EC 1.3.1.9
   H+ + NADH + But-2-enoyl-[acyl-carrier protein] => NAD + Butyryl-ACP  (cytosol)
   Genes: k141_65640_4193_3303

2. butyryl-[acyl-carrier protein]:malonyl-[acyl-carrier-protein] C-acyltransferase (decarboxylating), EC 2.3.1.179, 2.3.1.41
   H+ + Butyryl-ACP + Malonyl-acyl-carrierprotein- => CO2 + ACP + 3-Oxohexanoyl-[acp]  (cytosol)
   Genes: k141_65640_1482_253 or k141_65640_5178_4294

3. Tetradecanoyl-[acyl-carrier protein]:malonyl-CoA C-acyltransferase(decarboxylating, oxoacyl- and enoyl-reducing), EC 1.3.1.9
   H+ + NADH + (2E)-Tetradecenoyl-[acp] => NAD + Myristoyl-ACP  (cytosol)
   Genes: k141_65640_4193_3303

4. Tetradecanoyl-[acyl-carrier protein]:malonyl-[acyl-carrier-protein] C-acyltransferase (decarboxylating), EC 2.3.1.179, 2.3.1.41
   H+ + Myristoyl-ACP + Malonyl-acyl-carrierprotein- => CO2 + ACP + 3-oxohexadecanoyl-acp  (cytosol)
   Genes: k141_65640_1482_253 or k141_65640_5178_4294

5. Dodecanoyl-[acyl-carrier protein]:malonyl-CoA C-acyltransferase(decarboxylating, oxoacyl- and enoyl-reducing), EC 1.3.1.9
   H+ + NADH + (2E)-Dodecenoyl-[acp] => NAD + Dodecanoyl-ACP  (cytosol)
   Genes: k141_65640_4193_3303

6. dodecanoyl-[acyl-carrier-protein]:malonyl-[acyl-carrier-protein] C-acyltransferase (decarboxylating), EC 2.3.1.179, 2.3.1.41
   H+ + Dodecanoyl-ACP + Malonyl-acyl-carrierprotein- => CO2 + ACP + 3-oxotetradecanoyl-acp  (cytosol)
   Genes: k141_65640_1482_253 or k141_65640_5178_4294

7. Dodecanoyl-[acyl-carrier-protein] hydrolase, EC 3.1.2.21
   H2O + Dodecanoyl-ACP => H+ + ACP + ddca  (cytosol)
   Genes: k141_52701_6057_8204

8. Octanoyl-[acyl-carrier protein]:malonyl-CoA C-acyltransferase(decarboxylating, oxoacyl- and enoyl-reducing), EC 1.3.1.9
   H+ + NADH + (2E)-Octenoyl-[acp] => NAD + Octanoyl-ACP  (cytosol)
   Genes: k141_65640_4193_3303

9. Octanoyl-[acyl-carrier protein]:malonyl-[acyl-carrier-protein] C-acyltransferase (decarboxylating), EC 2.3.1.179, 2.3.1.41
   H+ + Octanoyl-ACP + Malonyl-acyl-carrierprotein- => CO2 + 3-oxodecanoyl-acp + ACP  (cytosol)
   Genes: k141_65640_1482_253 or k141_65640_5178_4294

10. Hexanoyl-[acyl-carrier protein]:malonyl-CoA C-acyltransferase(decarboxylating, oxoacyl- and enoyl-reducing), EC 1.3.1.9
   H+ + NADH + (2E)-Hexenoyl-[acp] => NAD + Hexanoyl-ACP  (cytosol)
   Genes: k141_65640_4193_3303

11. hexanoyl-[acyl-carrier protein]:malonyl-[acyl-carrier-protein] C-acyltransferase (decarboxylating), EC 2.3.1.179, 2.3.1.41
   H+ + Hexanoyl-ACP + Malonyl-acyl-carrierprotein- => CO2 + ACP + 3-oxooctanoyl-acp  (cytosol)
   Genes: k141_65640_1482_253 or k141_65640_5178_4294

12. Decanoyl-[acyl-carrier protein]:malonyl-CoA C-acyltransferase(decarboxylating, oxoacyl- and enoyl-reducing), EC 1.3.1.9
   H+ + NADH + (2E)-Decenoyl-[acp] => NAD + Decanoyl-ACP  (cytosol)
   Genes: k141_65640_4193_3303

13. Decanoyl-[acyl-carrier protein]:malonyl-[acyl-carrier-protein] C-acyltransferase (decarboxylating), EC 2.3.1.179, 2.3.1.41
   H+ + Decanoyl-ACP + Malonyl-acyl-carrierprotein- => CO2 + ACP + 3-oxododecanoyl-acp  (cytosol)
   Genes: k141_65640_1482_253 or k141_65640_5178_4294

14. Hexadecanoyl-[acyl-carrier protein]:malonyl-CoA C-acyltransferase(decarboxylating, oxoacyl- and enoyl-reducing), EC 1.3.1.9
   H+ + NADH + (2E)-Hexadecenoyl-[acp] => NAD + hexadecanoyl-acp  (cytosol)
   Genes: k141_65640_4193_3303

15. acyl-[acyl-carrier-protein]:NAD+ oxidoreductase, EC 1.3.1.9
   H+ + NADH + trans-2,3-Dehydroacyl-[acyl-carrier protein] => NAD + Acyl-[acyl-carrier protein]  (cytosol)
   Genes: k141_65640_4193_3303

16. rxn07579, EC 1.3.1.9
   H+ + NADH + (2E)-Octadecenoyl-[acp] => NAD + Stearoyl-[acyl-carrier protein]  (cytosol)
   Genes: k141_65640_4193_3303

17. 3-oxoacyl-[acyl-carrier-protein] synthase (n-C12:1), EC 2.3.1.179, 2.3.1.41
   H+ + Malonyl-acyl-carrierprotein- + cis-dec-3-enoyl-[acyl-carrier protein] => CO2 + ACP + 3-oxo-cis-dodec-5-enoyl-[acyl-carrier protein]  (cytosol)
   Genes: k141_65640_1482_253

18. enoyl-[acyl-carrier-protein] reductase (NADH) (n-C12:1), EC 1.3.1.9
   H+ + NADH + trans-3-cis-5-dodecenoyl-[acyl-carrier protein] <=> NAD + cis-dodec-5-enoyl-[acyl-carrier protein]  (cytosol)
   Genes: k141_65640_4193_3303

19. 3-oxoacyl-[acyl-carrier-protein] synthase (n-C14:1), EC 2.3.1.179, 2.3.1.41
   H+ + Malonyl-acyl-carrierprotein- + cis-dodec-5-enoyl-[acyl-carrier protein] => CO2 + ACP + 3-oxo-cis-myristol-7-eoyl-[acyl-carrier protein]  (cytosol)
   Genes: k141_65640_1482_253

20. enoyl-[acyl-carrier-protein] reductase (NADH) (n-C14:1), EC 1.3.1.9
   H+ + NADH + trans-3-cis-7-myristoleoyl-[acyl-carrier protein] <=> NAD + Tetradecenoyl-ACP  (cytosol)
   Genes: k141_65640_4193_3303

21. 3-oxoacyl-[acyl-carrier-protein] synthase (n-C16:1), EC 2.3.1.179, 2.3.1.41
   H+ + Malonyl-acyl-carrierprotein- + Tetradecenoyl-ACP => CO2 + ACP + 3-oxo-cis-palm-9-eoyl-[acyl-carrier protein]  (cytosol)
   Genes: k141_65640_1482_253

22. trans hexadecenoyl-[acp] reductase, EC 1.3.1.9
   H+ + NADH + (2E)-Hexadecenoyl-[acp] => NAD + Palmitoyl-ACP  (cytosol)
   Genes: k141_65640_4193_3303

23. 3-oxoacyl-[acyl-carrier-protein] synthase (n-C18:0), EC 2.3.1.179, 2.3.1.41
   H+ + Malonyl-acyl-carrierprotein- + Palmitoyl-ACP => CO2 + ACP + 3-Oxooctadecanoyl-[acyl-carrier protein]  (cytosol)
   Genes: k141_65640_1482_253

24. enoyl-[acyl-carrier-protein] reductase (NADH) (n-C16:1), EC 1.3.1.9
   H+ + NADH + trans-3-cis-9-palmitoleoyl-[acyl-carrier protein] <=> NAD + Hexadecenoyl-ACP  (cytosol)
   Genes: k141_65640_4193_3303

25. 3-oxoacyl-[acyl-carrier-protein] synthase (n-C18:1), EC 2.3.1.179, 2.3.1.41
   H+ + Malonyl-acyl-carrierprotein- + Hexadecenoyl-ACP => CO2 + ACP + 3-oxo-cis-vacc-11-enoyl-[acyl-carrier protein]  (cytosol)
   Genes: k141_65640_1482_253

26. enoyl-[acyl-carrier-protein] reductase (NADH) (n-C18:1), EC 1.3.1.9
   H+ + NADH + trans-3-cis-11-vacceoyl-[acyl-carrier protein] <=> NAD + Octadecenoyl-ACP  (cytosol)
   Genes: k141_65640_4193_3303

27. b-ketoacyl synthetase (Iso-C14:0), EC 2.3.1.179, 2.3.1.41
   12 H+ + 8 NADPH + 4 Malonyl-acyl-carrierprotein- + Iso-C6:0 ACP => 4 H2O + 4 CO2 + 8 NADP + 4 ACP + Iso-C14:0 ACP  (cytosol)
   Genes: k141_65640_1482_253

28. b-ketoacyl synthetase (Iso-C15:0), EC 2.3.1.179, 2.3.1.41
   12 H+ + 8 NADPH + 4 Malonyl-acyl-carrierprotein- + Iso-C7:0 ACP => 4 H2O + 4 CO2 + 8 NADP + 4 ACP + iso-C15:0 ACP  (cytosol)
   Genes: k141_65640_1482_253

29. b-ketoacyl synthetase (C15:0), EC 2.3.1.179, 2.3.1.41
   15 H+ + 10 NADPH + 5 Malonyl-acyl-carrierprotein- + Fatty Acid (n-C5:0 ACP) => 5 H2O + 5 CO2 + 10 NADP + 5 ACP + pentadecanoyl-ACP (n-C15:0ACP)  (cytosol)
   Genes: k141_65640_1482_253

30. b-ketoacyl synthetase (Iso-C16:0), EC 2.3.1.179, 2.3.1.41
   15 H+ + 10 NADPH + 5 Malonyl-acyl-carrierprotein- + Iso-C6:0 ACP => 5 H2O + 5 CO2 + 10 NADP + 5 ACP + Iso-C16:0 ACP  (cytosol)
   Genes: k141_65640_1482_253

31. b-ketoacyl synthetase (C17:0), EC 2.3.1.179, 2.3.1.41
   18 H+ + 12 NADPH + 6 Malonyl-acyl-carrierprotein- + Fatty Acid (n-C5:0 ACP) => 6 H2O + 6 CO2 + 12 NADP + 6 ACP + heptadecanoyl-ACP (n-C17:0ACP)  (cytosol)
   Genes: k141_65640_1482_253

32. MALONYL-ACPDECARBOX-RXN, EC 2.3.1.179, 2.3.1.41
   H+ + Malonyl-acyl-carrierprotein- => CO2 + Acetyl-ACP  (cytosol)
   Genes: k141_65640_1482_253

33. Acyl-[acyl-carrier-protein]:malonyl-[acyl-carrier-protein] C-acyltransferase (decarboxylating), EC 2.3.1.179, 2.3.1.41
   H+ + Malonyl-acyl-carrierprotein- + Acetyl-ACP => CO2 + ACP + Acetoacetyl-ACP  (cytosol)
   Genes: k141_65640_1482_253 or k141_65640_5178_4294

Genes: k141_65640_4193_3303, k141_65640_1482_253, k141_65640_5178_4294, k141_52701_6057_8204

Subsystem: stearate biosynthesis II (bacteria and plants)